One subsystem of Lactobacillus plantarum strain L31-1 (Tjmoutinho/Lactobacillus), a genome-scale metabolic model of Lactiplantibacillus plantarum: 11 reactions and 7 genes.
The model file names no subsystems; reactions are grouped by the subsystem or pathway that their identifiers have in BiGG, VMH, KEGG or MetaCyc, so a group may be only a fragment of its pathway.

1. 5-methyltetrahydrofolate:NADP+ oxidoreductase, EC 1.5.1.20
   NADP + 5-Methyltetrahydrofolate ⇌ NADPH + H+ + 5-10-Methylenetetrahydrofolate  (cytosol)
   Genes: 1590_._150_._peg_._2277

2. 5,10-methylenetetrahydrofolate:NADP+ oxidoreductase, EC 1.5.1.5
   NADP + 5-10-Methylenetetrahydrofolate ⇌ NADPH + 5-10-Methenyltetrahydrofolate  (cytosol)
   Genes: 1590_._150_._peg_._2472 and 1590_._150_._peg_._2472

3. 5,10-Methenyltetrahydrofolate 5-hydrolase(decyclizing), EC 3.5.4.9
   H2O + 5-10-Methenyltetrahydrofolate ⇌ H+ + 10-Formyltetrahydrofolate  (cytosol)
   Genes: 1590_._150_._peg_._1123 or (1590_._150_._peg_._2472 and 1590_._150_._peg_._2472)

4. Formate:tetrahydrofolate ligase (ADP-forming), EC 6.3.4.3
   ATP + Formate + Tetrahydrofolate ⇌ ADP + Phosphate + 10-Formyltetrahydrofolate  (cytosol)
   Genes: 1590_._150_._peg_._1123

5. rxn03005, EC 2.1.2.2
   2 H+ + Tetrahydrofolate + N-Formyl-GAR ⇌ H2O + 5-10-Methenyltetrahydrofolate + GAR  (cytosol)
   Genes: 1590_._150_._peg_._1050

6. S-Aminomethyldihydrolipoylprotein:(6S)-tetrahydrofolate aminomethyltransferase (ammonia-forming), EC 2.1.2.10
   H2O + 5-10-Methenyltetrahydrofolate ⇌ H+ + 5-Formyltetrahydrofolate  (cytosol)
   Genes: 1590_._150_._peg_._1050

7. 5-Formyltetrahydrofolate:L-glutamate N-formiminotransferase, EC 2.1.2.5
   L-Glutamate + 5-Formyltetrahydrofolate ⇌ H+ + Tetrahydrofolate + N-Formyl-L-glutamate  (cytosol)
   Genes: 1590_._150_._peg_._2488

8. 5,6,7,8-Tetrahydrofolate:NADP+ oxidoreductase, EC 1.5.1.3
   NADP + Tetrahydrofolate ⇌ NADPH + H+ + Dihydrofolate  (cytosol)
   Genes: 1590_._150_._peg_._3163

9. Dihydrofolate:NADP+ oxidoreductase, EC 1.5.1.3
   NADP + Dihydrofolate ⇌ NADPH + H+ + Folate  (cytosol)
   Genes: 1590_._150_._peg_._3163

10. 5-Formyltetrahydrofolate cyclo-ligase (ADP-forming), EC 6.3.3.2
   ATP + 5-Formyltetrahydrofolate → ADP + Phosphate + 5-10-Methenyltetrahydrofolate  (cytosol)
   Genes: 1590_._150_._peg_._2446

11. 5-methyltetrahydrofolate:NAD+ oxidoreductase, EC 1.5.1.20
   NAD + 5-Methyltetrahydrofolate ⇌ NADH + H+ + 5-10-Methylenetetrahydrofolate  (cytosol)
   Genes: 1590_._150_._peg_._2277

Subsystem: One carbon pool by folate